One subsystem of allOutput (diCenzo-GC/S_meliloti_pSymA_swapping), a genome-scale metabolic model of an organism or community that the file does not name: 16 reactions and 24 genes.
The model file names no subsystems; reactions are grouped by the subsystem or pathway that their identifiers have in BiGG, VMH, KEGG or MetaCyc, so a group may be only a fragment of its pathway.

1. ATP:D-tagatose 6-phosphotransferase, EC 2.7.1.101
   ATP + D-Tagatose -> ADP + D-Tagatose 6-phosphate  (cytosol)
   Genes: Annotated_BL225C.CDS.12446

2. ATP:D-tagatose-6-phosphate 1-phosphotransferase, EC 2.7.1.11, 2.7.1.144, 2.7.1.56
   ATP + D-Tagatose 6-phosphate -> ADP + D-Tagatose 1,6-biphosphate  (cytosol)
   Genes: Annotated_BL225C.CDS.12446

3. D-Tagatose 1,6-bisphosphate triosephosphate lyase, EC 4.1.2.40
   D-Tagatose 1,6-biphosphate <-> Glycerone-phosphate + Glyceraldehyde3-phosphate  (cytosol)
   Genes: Annotated_BL225C.CDS.12447

4. 2-Dehydro-3-deoxy-D-galactonate-6-phosphate, EC 4.1.2.21, 4.1.2.55
   2-Dehydro-3-deoxy-D-galactonate 6-phosphate <-> Pyruvate + Glyceraldehyde3-phosphate  (cytosol)
   Genes: Annotated_BL225C.CDS.7581

5. Galactitol-1-phosphate:NAD oxidoreductase, EC 1.1.1.-, 1.1.1.251
   NAD + Galactitol 1-phosphate <-> NADH + H+ + D-Tagatose 6-phosphate  (cytosol)
   Genes: Annotated_BL225C.CDS.12256

6. Glucosamine-6-phosphate isomerse, EC 5.3.1.-
   H2O + D-Galactosamine 6-phosphate -> NH3 + D-Tagatose 6-phosphate  (cytosol)
   Genes: Annotated_BL225C.CDS.12666

7. UDPglucose 4-epimerase, EC 5.1.3.2
   UDP-glucose <-> UDP-galactose  (cytosol)
   Genes: (Annotated_BL225C.CDS.12333 or Annotated_BL225C.CDS.7323 or Annotated_BL225C.CDS.11360 or Annotated_BL225C.CDS.8106 or Annotated_BL225C.CDS.10349 or Annotated_BL225C.CDS.10590 or Annotated_BL225C.CDS.12932 or Annotated_BL225C.CDS.12740 or Annotated_BL225C.CDS.12656 or Annotated_BL225C.CDS.9711) or (Annotated_BL225C.CDS.10655)

8. UDP-D-galactopyranose furanomutase, EC 5.4.99.9
   UDP-galactose <-> UDP-D-galacto-1,4-furanose  (cytosol)
   Genes: Annotated_BL225C.CDS.11148

9. Stachyose galactohydrolase, EC 3.2.1.22
   H2O + Stachyose <-> Galactose + Melitose  (cytosol)
   Genes: Annotated_BL225C.CDS.13380

10. D-Galactose:NADP+ 1-oxidoreductase, EC 1.1.1.120, 1.1.1.359, 1.1.1.360
   NADP + Galactose <-> NADPH + H+ + D-Galactono-1,4-lactone  (cytosol)
   Genes: Annotated_BL225C.CDS.7923 or Annotated_BL225C.CDS.7583

11. D-Galactono-1,4-lactone lactonate, EC 3.1.1.25
   H2O + D-Galactono-1,4-lactone <-> H+ + D-Galactonate  (cytosol)
   Genes: Annotated_BL225C.CDS.7580

12. D-Galactonate hydro-lyase, EC 4.2.1.6
   D-Galactonate -> H2O + 2-Dehydro-3-deoxy-D-galactonate  (cytosol)
   Genes: Annotated_BL225C.CDS.7579

13. ATP:2-dehydro-3-deoxy-galactonokinase, EC 2.7.1.178, 2.7.1.58
   ATP + 2-Dehydro-3-deoxy-D-galactonate <-> ADP + 2-Dehydro-3-deoxy-D-galactonate 6-phosphate  (cytosol)
   Genes: Annotated_BL225C.CDS.7582

14. Melibiose galactohydrolase, EC 3.2.1.22
   H2O + Melibiose <-> D-Glucose + Galactose  (cytosol)
   Genes: Annotated_BL225C.CDS.13380

15. Raffinose galactohydrolase, EC 3.2.1.22
   H2O + Melitose <-> Sucrose + Galactose  (cytosol)
   Genes: Annotated_BL225C.CDS.13380

16. rxn03838, EC 3.2.1.22
   H2O + Manninotriose -> Galactose + Melibiose  (cytosol)
   Genes: Annotated_BL225C.CDS.13380 or Annotated_BL225C.CDS.13385

Subsystem: Galactose metabolism